Cell wall biosynthesis in Enterococcus faecalis E99
Subsystem of AGORA2 Enterococcus faecalis E99, a genome-scale metabolic model of Enterococcus faecalis E99, version 2.01. It holds 64 reactions and 31 genes.

- N-Acetyl-beta-D-mannosaminyl-1,4-N-acetyl-D- glucosaminyldiphosphoundecaprenol + 45 CDPglycerol <=> 45 CMP + 45 H+ + Prenol-45n teichoic acid in the cytosol. CDP-glycerol polyglycerophosphate glycerophosphotransferase, encoded by WM9_RS12035 and WM9_RS17265.
- 45 D-alanine + 45 ATP + Prenol-45n teichoic acid => 45 AMP + 45 H2O + 45 Diphosphate + Prenol-45n teichoic acid-alanine substituted in the cytosol. D-alanine-polyphosphoribitol ligase, encoded by WM9_RS18295 and WM9_RS18280 and WM9_RS18285 and WM9_RS18290.
- Peptidoglycan polymer (n-1 subunits) + Prenol-45n teichoic acid-alanine substituted <=> glycerol teichoic acid (n=45), linked, D-ala substituted + Undecaprenyl phosphate in the cytosol. Teichoic acid D-alanine substituted export, encoded by (WM9_RS17230 or WM9_RS16315) and (WM9_RS17225 or WM9_RS16320).
- UDP-N-acetyl-alpha-D-glucosamine(2-) + Undecaprenyl phosphate => UMP + Undecaprenyl diphospho N-acetyl-glucosamine in the cytosol. UDP-N-acetylglucosamine:undecaprenylphosphate N-acetylglucosamine -1-phosphate transferase (EC 2.7.8.33), encoded by WM9_RS16375.
- H2O + 30 UDP-N-acetyl-D-galactosamine(2-) + 30 UDPglucose <=> minor teichoic acid (acetylgalactosamine glucose phosphate, n=30) + 30 UDP + 30 UMP in the cytosol. Minor teichoic acid synthesis (n=30), no gene assigned.
- UDP-N-acetylmuramoyl-L-alanyl-gamma-D-glutamyl-L-lysyl-D-alanyl-D-alanine + Undecaprenyl phosphate => Undecaprenyl-diphospho-N-acetylmuramoyl-L-alanyl-gamma-D-glutamyl-L-lysyl-D-alanyl-D-alanine + UMP in the cytosol. phospho-N-acetylmuramoyl-pentapeptide-transferase (gamma-glutamate) (EC 2.7.8.13), encoded by WM9_RS11070.
- Undecaprenyl-diphospho-N-acetylmuramoyl-L-alanyl-gamma-D-glutamyl-L-lysyl-D-alanyl-D-alanine + UDP-N-acetyl-alpha-D-glucosamine(2-) => H+ + Undecaprenyl-diphospho-N-acetylmuramoyl-(N-acetylglucosamine)-L-alanyl-gamma-D-glutamyl-L-lysyl-D-alanyl-D-alanine + UDP in the cytosol. UDP-N-acetylglucosamine-N-acetylmuramyl-(pentapeptide)pyrophosphoryl-undecaprenol N-acetylglucosamine transferase (EC 2.4.1.227), encoded by WM9_RS11080.
- ATP + Ammonium + Undecaprenyl-diphospho-N-acetylmuramoyl-(N-acetylglucosamine)-L-alanyl-gamma-D-glutamyl-L-lysyl-D-alanyl-D-alanine => ADP + H+ + phosphate + Undecaprenyl-diphospho-N-acetylmuramoyl-(N-acetylglucosamine)-L-alanyl-D-isoglutaminyl-L-lysyl-D-alanyl-D-alanine in the cytosol. glutamine synthetase (uaaGgla) (EC 6.3.1.2), encoded by WM9_RS16215.
- Undecaprenyl phosphate + UDP-N-acetylmuramoyl-L-alanyl-D-glutamyl-meso-2,6-diaminopimeloyl-D-alanyl-D-alanine => Undecaprenyl-diphospho-N-acetylmuramoyl-L-alanyl-D-glutamyl-meso-2,6-diaminopimeloyl-D-alanyl-D-alanine + UMP in the cytosol. phospho-N-acetylmuramoyl-pentapeptide-transferase (meso-2,6-diaminopimelate) (EC 2.7.8.13), encoded by WM9_RS11070.
- UDP-N-acetyl-alpha-D-glucosamine(2-) + Undecaprenyl-diphospho-N-acetylmuramoyl-L-alanyl-D-glutamyl-meso-2,6-diaminopimeloyl-D-alanyl-D-alanine => H+ + Undecaprenyl-diphospho-N-acetylmuramoyl-(N-acetylglucosamine)-L-ala-D-glu-meso-2,6-diaminopimeloyl-D-ala-D-ala + UDP in the cytosol. UDP-N-acetylglucosamine-N-acetylmuramyl-(pentapeptide)pyrophosphoryl-undecaprenol N-acetylglucosamine transferase (EC 2.4.1.227), encoded by WM9_RS11080.
- ATP + Ammonium + Undecaprenyl-diphospho-N-acetylmuramoyl-(N-acetylglucosamine)-L-ala-D-glu-meso-2,6-diaminopimeloyl-D-ala-D-ala => ADP + H+ + phosphate + Undecaprenyl-diphospho-N-acetylmuramoyl-(N-acetylglucosamine)-L-alanyl-D-glutaminyl-meso-2,6-diaminopimeloyl-D-alanyl-D-alanine in the cytosol. glutamine synthetase (uaagmda) (EC 6.3.1.2), encoded by WM9_RS16215.
- Peptidoglycan polymer (n-1 subunits) + H+ + Undecaprenyl-diphospho-N-acetylmuramoyl-(N-acetylglucosamine)-L-ala-D-glu-meso-2,6-diaminopimeloyl-D-ala-D-ala => Peptidoglycan polymer (n subunits) + CO2 + Undecaprenyl diphosphate in the cytosol. Peptidoglycan subunit synthesis, encoded by WM9_RS11915 or WM9_RS09325 or WM9_RS14405.
- H2O + Undecaprenyl diphosphate => H+ + phosphate + Undecaprenyl phosphate in the cytosol. undecaprenyl-diphosphatase (EC 3.6.1.27), encoded by WM9_RS17025.
- Peptidoglycan polymer (n-1 subunits) + Prenol-45n teichoic acid-glucose substituted <=> glycerol teichoic acid (n=45), linked, glucose substituted + Undecaprenyl phosphate in the cytosol. Teichoic acid glucose substituted export, encoded by (WM9_RS17225 or WM9_RS16320) and (WM9_RS17230 or WM9_RS16315).
- Peptidoglycan polymer (n-1 subunits) + Prenol-45n teichoic acid <=> glycerol teichoic acid (n=45), linked, unsubstituted + Undecaprenyl phosphate in the cytosol. Teichoic acid unsubstituted export, encoded by (WM9_RS17225 or WM9_RS16320) and (WM9_RS17230 or WM9_RS16315).
- Prenol-45n teichoic acid + 45 UDPglucose <=> 45 H+ + Prenol-45n teichoic acid-glucose substituted + 45 UDP in the cytosol. Polyglycerol-phosphate alpha-glucosyltransferase, no gene assigned.
- Ethanolamine => Acetaldehyde + Ammonium in the cytosol. Ethanolamine ammonia-lyase (EC 4.3.1.7), encoded by WM9_RS13880 or WM9_RS13875.
- Acetyl-CoA + D-Glucosamine 1-phosphate => N-Acetyl-D-glucosamine 1-phosphate + CoA + H+ in the cytosol. glucosamine-1-phosphate N-acetyltransferase (EC 2.3.1.157), encoded by 1169284.3.118_5_4.peg.
- ATP + Ammonium + Undecaprenyl-diphospho-N-acetylmuramoyl-(N-acetylglucosamine)-L-alanyl-D-glutamyl-L-lysyl-D-alanyl-D-alanine => ADP + H+ + phosphate + Undecaprenyl-diphospho-N-acetylmuramoyl-(N-acetylglucosamine)-L-alanyl-D-glutaminyl-L-lysyl-D-alanyl-D-alanine in the cytosol. glutamine synthetase (uaaAgld) (EC 6.3.1.2), encoded by WM9_RS16215.
- Glycerol 3-phosphate + fa6coa,Iso-C16:0 CoA Isohexadecanoyl-CoA <=> 1-hexadecanoyl-sn-glycerol 3-phosphate + CoA in the cytosol. Hexadecanoyl(palmitoyl)-glycerol-3-phosphate O-acyltransferase, encoded by WM9_RS13935 and WM9_RS05920.
- 1,2-Diisoheptadecanoyl-sn-glycerol + UDPglucose <=> H+ + Monoglucosyl-1,2 diisoheptadecanoylglycerol + UDP in the cytosol. isoheptadecanoyl-UDP-glucosyltransferase (monoglucosyl), no gene assigned.
- Monoglucosyl-1,2 diisoheptadecanoylglycerol + UDPglucose <=> Diglucosyl-1,2 diisoheptadecanoylglycerol + H+ + UDP in the cytosol. isoheptadecanoyl-UDP-glucosyltransferase (diglucosyl), no gene assigned.
- 24 CDPglycerol + Diglucosyl-1,2 diisoheptadecanoylglycerol <=> 24 CMP + 24 H+ + Isoheptadecanoyllipoteichoic acid (n=24), linked, unsubstituted in the cytosol. isoheptadecanoyl-lipoteichoic acid synthesis (n=24), linked, unsubstituted (EC 2.7.8.12), encoded by WM9_RS17265.
- Isoheptadecanoyllipoteichoic acid (n=24), linked, unsubstituted + 24 UDPglucose <=> 24 H+ + Isoheptadecanoyllipoteichoic acid (n=24), linked, glucose substituted + 24 UDP in the cytosol. Isoheptadecanoyl-lipoteichoic acid synthesis n=24 linked glucose substituted, no gene assigned.
- 24 D-alanine + 24 ATP + Isoheptadecanoyllipoteichoic acid (n=24), linked, unsubstituted => 24 AMP + 24 H2O + Isoheptadecanoyllipoteichoic acid (n=24), linked, D-alanine substituted + 24 Diphosphate in the cytosol. Isoheptadecanoyl-lipoteichoic acid synthesis n=24 unlinked D-alanine substituted, encoded by WM9_RS18280.
- Isoheptadecanoyllipoteichoic acid (n=24), linked, unsubstituted + 24 UDP-N-acetyl-alpha-D-glucosamine(2-) <=> 24 H+ + Isoheptadecanoyllipoteichoic acid (n=24), linked, N-acetyl-D-glucosamine + 24 UDP in the cytosol. isoheptadecanoyl-lipoteichoic acid synthesis (n=24), linked, N-acetylglucosamine substituted (EC 2.7.8.-), encoded by WM9_RS16375.
- D-Glucosamine 1-phosphate <=> D-Glucosamine 6-phosphate in the cytosol. phosphoglucosamine mutase (EC 5.4.2.10), encoded by 1169284.3.2043_3.peg or 1169284.3.2196_3.peg or 1169284.3.679_3.peg.
- Glycerol 3-phosphate + Stearoyl-CoA (n-C18:0CoA) => 1-octadecanoyl-sn-glycerol 3-phosphate + CoA in the cytosol. Stearoyl-glycerol-3-phosphate O-acyltransferase, encoded by WM9_RS13935 and WM9_RS05920.
- 1,2-Diacyl-sn-glycerol (dioctadecanoyl, n-C18:0) + UDPglucose => H+ + Monoglucosyl-1,2 distearoylglycerol + UDP in the cytosol. Stearoyl-UDP-glucosyltransferase monoglucosyl, no gene assigned.
- Monoglucosyl-1,2 distearoylglycerol + UDPglucose => Diglucosyl-1,2 distearoylglycerol + H+ + UDP in the cytosol. Stearoyl-UDP-glucosyltransferase diglucosyl, no gene assigned.
- 24 CDPglycerol + Diglucosyl-1,2 distearoylglycerol <=> 24 CMP + 24 H+ + Stearoyllipoteichoic acid (n=24), linked, unsubstituted in the cytosol. stearoyl-lipoteichoic acid synthesis (n=24), linked, unsubstituted (EC 2.7.8.12), encoded by WM9_RS17265.
- Stearoyllipoteichoic acid (n=24), linked, unsubstituted + 24 UDPglucose <=> 24 H+ + Stearoyllipoteichoic acid (n=24), linked, glucose substituted + 24 UDP in the cytosol. Stearoyl-lipoteichoic acsd synthesis n=24 linked glucose substituted, no gene assigned.
- 24 D-alanine + 24 ATP + Stearoyllipoteichoic acid (n=24), linked, unsubstituted => 24 AMP + 24 H2O + 24 Diphosphate + Stearoyllipoteichoic acid (n=24), linked, D-alanine substituted in the cytosol. Stearoyl-lipoteichoic acid synthesis n=24 unlinked D-alanine substituted, encoded by WM9_RS18280.
- Stearoyllipoteichoic acid (n=24), linked, unsubstituted + 24 UDP-N-acetyl-alpha-D-glucosamine(2-) <=> 24 H+ + Stearoyllipoteichoic acid (n=24), linked, N-acetyl-D-glucosamine + 24 UDP in the cytosol. stearoyl-lipoteichoic acid synthesis (n=24), linked, N-acetylglucosamine substituted (EC 2.7.8.-), encoded by WM9_RS16375.
- Glycerol 3-phosphate + Tetradecanoyl-CoA (n-C14:0CoA) <=> 1-tetradecanoyl-sn-glycerol 3-phosphate + CoA in the cytosol. Tetradecanoyl-CoA(myristoyl)-glycerol-3-phosphate O-acyltransferase, encoded by WM9_RS13935 and WM9_RS05920.
- dTDP-4-dehydro-6-deoxy-alpha-D-glucose(2-) => dTDP-4-dehydro-6-deoxy-L-mannose(2-) in the cytosol. DTDP-4-Dehydrorhamnose 3, 5-Epimerase (EC 5.1.3.13), encoded by WM9_RS16350.
- 24 CDPglycerol + Diglucosyl-1,2 dimyristoylglycerol <=> 24 CMP + 24 H+ + Myristoyllipoteichoic acid (n=24), linked, unsubstituted in the cytosol. myristoyl-lipoteichoic acid synthesis (n=24), linked, unsubstituted (EC 2.7.8.12), encoded by WM9_RS17265.
- 24 D-alanine + 24 ATP + Myristoyllipoteichoic acid (n=24), linked, unsubstituted => 24 AMP + 24 H2O + Myristoyllipoteichoic acid (n=24), linked, D-alanine substituted + 24 Diphosphate in the cytosol. Myristoyl-lipoteichoic acid synthesis n=24 unlinked D-alanine substituted, encoded by WM9_RS18280.
- Myristoyllipoteichoic acid (n=24), linked, unsubstituted + 24 UDP-N-acetyl-alpha-D-glucosamine(2-) <=> 24 H+ + Myristoyllipoteichoic acid (n=24), linked, N-acetyl-D-glucosamine + 24 UDP in the cytosol. myristoyl-lipoteichoic acid synthesis (n=24), linked, N-acetylglucosamine substituted (EC 2.7.8.-), encoded by WM9_RS16375.
- 24 CDPglycerol + Diglucosyl-1,2 dipalmitoylglycerol <=> 24 CMP + 24 H+ + Palmitoyllipoteichoic acid (n=24), linked, unsubstituted in the cytosol. palmitoyl-lipoteichoic acid synthesis (n=24), linked, unsubstituted (EC 2.7.8.12), encoded by WM9_RS17265.
- 24 D-alanine + 24 ATP + Palmitoyllipoteichoic acid (n=24), linked, unsubstituted => 24 AMP + 24 H2O + Palmitoyllipoteichoic acid (n=24), linked, D-alanine substituted + 24 Diphosphate in the cytosol. Palmitoyl-lipoteichoic acid synthesis n=24 unlinked D-alanine substituted, encoded by WM9_RS18280.
- Palmitoyllipoteichoic acid (n=24), linked, unsubstituted + 24 UDP-N-acetyl-alpha-D-glucosamine(2-) <=> 24 H+ + Palmitoyllipoteichoic acid (n=24), linked, N-acetyl-D-glucosamine + 24 UDP in the cytosol. palmitoyl-lipoteichoic acid synthesis (n=24), linked, N-acetylglucosamine substituted (EC 2.7.8.-), encoded by WM9_RS16375.
- 24 CDPglycerol + Diglucosyl-1,2 dianteisopentadecanoylglycerol <=> Anteisopentadecanoyllipoteichoic acid (n=24), linked, unsubstituted + 24 CMP + 24 H+ in the cytosol. anteisopentadecanoyl-lipoteichoic acid synthesis (n=24), linked, unsubstituted (EC 2.7.8.12), encoded by WM9_RS17265.
- Anteisopentadecanoyllipoteichoic acid (n=24), linked, unsubstituted + 24 D-alanine + 24 ATP => Anteisopentadecanoyllipoteichoic acid (n=24), linked, D-alanine substituted + 24 AMP + 24 H2O + 24 Diphosphate in the cytosol. Anteisopentadecanoyl-lipoteichoic acid synthesis n=24 unlinked D-alanine substituted, encoded by WM9_RS18280.
- Anteisopentadecanoyllipoteichoic acid (n=24), linked, unsubstituted + 24 UDP-N-acetyl-alpha-D-glucosamine(2-) <=> Anteisopentadecanoyllipoteichoic acid (n=24), linked, N-acetyl-D-glucosamine + 24 H+ + 24 UDP in the cytosol. anteisopentadecanoyl-lipoteichoic acid synthesis (n=24), linked, N-acetylglucosamine substituted (EC 2.7.8.-), encoded by WM9_RS16375.
- 24 CDPglycerol + Diglucosyl-1,2 dianteisoheptadecanoylglycerol <=> Anteisoheptadecanoyllipoteichoic acid (n=24), linked, unsubstituted + 24 CMP + 24 H+ in the cytosol. anteisoheptadecanoyl-lipoteichoic acid synthesis (n=24), linked, unsubstituted (EC 2.7.8.12), encoded by WM9_RS17265.
- Anteisoheptadecanoyllipoteichoic acid (n=24), linked, unsubstituted + 24 UDPglucose <=> Anteisoheptadecanoyllipoteichoic acid (n=24), linked, glucose substituted + 24 H+ + 24 UDP in the cytosol. Anteisoheptadecanoyl-lipoteichoic acid synthesis n=24 linked glucose substituted, no gene assigned.
- Anteisoheptadecanoyllipoteichoic acid (n=24), linked, unsubstituted + 24 D-alanine + 24 ATP => Anteisoheptadecanoyllipoteichoic acid (n=24), linked, D-alanine substituted + 24 AMP + 24 H2O + 24 Diphosphate in the cytosol. Anteisoheptadecanoyl-lipoteichoic acid synthesis n=24 unlinked D-alanine substituted, encoded by WM9_RS18280.
- Anteisoheptadecanoyllipoteichoic acid (n=24), linked, unsubstituted + 24 UDP-N-acetyl-alpha-D-glucosamine(2-) <=> Anteisoheptadecanoyllipoteichoic acid (n=24), linked, N-acetyl-D-glucosamine + 24 H+ + 24 UDP in the cytosol. anteisoheptadecanoyl-lipoteichoic acid synthesis (n=24), linked, N-acetylglucosamine substituted (EC 2.7.8.-), encoded by WM9_RS16375.
- 24 CDPglycerol + Diglucosyl-1,2 diisotetradecanoylglycerol <=> 24 CMP + 24 H+ + Isotetradecanoyllipoteichoic acid (n=24), linked, unsubstituted in the cytosol. isotetradecanoyl-lipoteichoic acid synthesis (n=24), linked, unsubstituted (EC 2.7.8.12), encoded by WM9_RS17265.
- 24 D-alanine + 24 ATP + Isotetradecanoyllipoteichoic acid (n=24), linked, unsubstituted => 24 AMP + 24 H2O + Isotetradecanoyllipoteichoic acid (n=24), linked, D-alanine substituted + 24 Diphosphate in the cytosol. Isotetradecanoyl-lipoteichoic acid synthesis n=24 unlinked D-alanine substituted, encoded by WM9_RS18280.
- Isotetradecanoyllipoteichoic acid (n=24), linked, unsubstituted + 24 UDP-N-acetyl-alpha-D-glucosamine(2-) <=> 24 H+ + Isotetradecanoyllipoteichoic acid (n=24), linked, N-acetyl-D-glucosamine + 24 UDP in the cytosol. isotetradecanoyl-lipoteichoic acid synthesis (n=24), linked, N-acetylglucosamine substituted (EC 2.7.8.-), encoded by WM9_RS16375.
- 24 CDPglycerol + Diglucosyl-1,2 diisopentadecanoylglycerol <=> 24 CMP + 24 H+ + Isopentadecanoyllipoteichoic acid (n=24), linked, unsubstituted in the cytosol. isopentadecanoyl-lipoteichoic acid synthesis (n=24), linked, unsubstituted (EC 2.7.8.12), encoded by WM9_RS17265.
- 24 D-alanine + 24 ATP + Isopentadecanoyllipoteichoic acid (n=24), linked, unsubstituted => 24 AMP + 24 H2O + Isopentadecanoyllipoteichoic acid (n=24), linked, D-alanine substituted + 24 Diphosphate in the cytosol. Isopentadecanoyl-lipoteichoic acid synthesis n=24 unlinked D-alanine substituted, encoded by WM9_RS18280.
- Isopentadecanoyllipoteichoic acid (n=24), linked, unsubstituted + 24 UDP-N-acetyl-alpha-D-glucosamine(2-) <=> 24 H+ + Isopentadecanoyllipoteichoic acid (n=24), linked, N-acetyl-D-glucosamine + 24 UDP in the cytosol. isopentadecanoyl-lipoteichoic acid synthesis (n=24), linked, N-acetylglucosamine substituted (EC 2.7.8.-), encoded by WM9_RS16375.
- 24 CDPglycerol + Diglucosyl-1,2 diisohexadecanoylglycerol <=> 24 CMP + 24 H+ + Isohexadecanoyllipoteichoic acid (n=24), linked, unsubstituted in the cytosol. isohexadecanoyl-lipoteichoic acid synthesis (n=24), linked, unsubstituted (EC 2.7.8.12), encoded by WM9_RS17265.
- 24 D-alanine + 24 ATP + Isohexadecanoyllipoteichoic acid (n=24), linked, unsubstituted => 24 AMP + 24 H2O + Isohexadecanoyllipoteichoic acid (n=24), linked, D-alanine substituted + 24 Diphosphate in the cytosol. Isohexadecanoyl-lipoteichoic acid synthesis n=24 unlinked D-alanine substituted, encoded by WM9_RS18280.
- Isohexadecanoyllipoteichoic acid (n=24), linked, unsubstituted + 24 UDP-N-acetyl-alpha-D-glucosamine(2-) <=> 24 H+ + Isohexadecanoyllipoteichoic acid (n=24), linked, N-acetyl-D-glucosamine + 24 UDP in the cytosol. isohexadecanoyl-lipoteichoic acid synthesis (n=24), linked, N-acetylglucosamine substituted (EC 2.7.8.-), encoded by WM9_RS16375.
- H+ + NADPH + UDP-N-acetyl-3-O-(1-carboxyvinyl)-D-glucosamine => NADP+ + UDP-N-acetylmuramate in the cytosol. UDP-N-acetylenolpyruvoylglucosamine reductase (EC 1.1.1.158), encoded by WM9_RS18220.
- L-alanine + ATP + UDP-N-acetylmuramate => ADP + H+ + phosphate + UDP-N-acetylmuramoyl-L-alanine in the cytosol. UDP-N-acetylmuramoyl-L-alanine synthetase (EC 6.3.2.8), encoded by WM9_RS15095.
- ATP + D-Glutamate + UDP-N-acetylmuramoyl-L-alanine => ADP + H+ + phosphate + UDP-N-acetylmuramoyl-L-alanyl-D-glutamate in the cytosol. UDP-N-acetylmuramoyl-L-alanyl-D-glutamate synthetase (EC 6.3.2.9), encoded by WM9_RS11075.
- meso-2,6-Diaminoheptanedioate + ATP + UDP-N-acetylmuramoyl-L-alanyl-D-glutamate => ADP + H+ + phosphate + UDP-N-acetylmuramoyl-L-alanyl-D-gamma-glutamyl-meso-2,6-diaminopimelate in the cytosol. UDP-N-acetylmuramoyl-L-alanyl-D-glutamyl-meso-2,6-diaminopimelate synthetase (EC 6.3.2.13), no gene assigned.
- D-Alanyl-D-alanine + ATP + UDP-N-acetylmuramoyl-L-alanyl-D-gamma-glutamyl-meso-2,6-diaminopimelate => ADP + H+ + phosphate + UDP-N-acetylmuramoyl-L-alanyl-D-glutamyl-meso-2,6-diaminopimeloyl-D-alanyl-D-alanine in the cytosol. UDP-N-acetylmuramoyl-L-alanyl-D-glutamyl-meso-2,6-diaminopimeloyl-D-alanyl-D-alanine synthetase (EC 6.3.2.15), no gene assigned.
- Farnesyl diphosphate + 8 Isopentenyl diphosphate => 8 Diphosphate + Undecaprenyl diphosphate in the cytosol. Undecaprenyl diphosphate synthase (EC 2.5.1.31), encoded by WM9_RS17275.

Genes: WM9_RS16375, WM9_RS18295, WM9_RS18280, WM9_RS18285, WM9_RS18290, WM9_RS12035, WM9_RS17265, WM9_RS13880, WM9_RS13875, 1169284.3.118_5_4.peg, WM9_RS16215, WM9_RS13935, WM9_RS05920, WM9_RS11070, WM9_RS11915, WM9_RS09325, WM9_RS14405, 1169284.3.2043_3.peg, 1169284.3.2196_3.peg, 1169284.3.679_3.peg, WM9_RS16350, WM9_RS17230, WM9_RS16315, WM9_RS17225, WM9_RS16320, WM9_RS11080, WM9_RS11075, WM9_RS15095, WM9_RS18220, WM9_RS17025, WM9_RS17275